One subsystem of OptFlux repository model iLB1027_lipid, a genome-scale metabolic model of an organism that the file does not name: 603 reactions and 24 genes (part 4 of 5).
The model file names no subsystems; reactions are grouped by the subsystem or pathway that their identifiers have in BiGG, VMH, KEGG or MetaCyc, so a group may be only a fragment of its pathway.

371. 2-lysophosphatidylethanolamine O-acyl transferase (16:0/22:6(4Z,7Z,10Z,13Z,16Z,19Z))
   1-16:0-2-lysophosphatidylethanolamine + (4Z,7Z,10Z,13Z,16Z,19Z)-docosahexaenoyl-CoA -> Phosphatidylethanolamine(16:0/22:6(4Z,7Z,10Z,13Z,16Z,19Z)) + CoA  (cytoplasm)
   Genes: G_306112

372. 2-lysophosphatidylethanolamine O-acyl transferase (16:0/18:3(9Z,12Z,15Z))
   (9Z,12Z,15Z)-octadecatrienoyl-CoA + 1-16:0-2-lysophosphatidylethanolamine -> Phosphatidylethanolamine(16:0/18:3(9Z,12Z,15Z)) + CoA  (cytoplasm)
   Genes: G_306112

373. 2-lysophosphatidylethanolamine O-acyl transferase (18:1(9Z)/14:0)
   1-18:1(9Z)-2-lysophosphatidylethanolamine + Tetradecanoyl-CoA (C14:0) -> Phosphatidylethanolamine(18:1(9Z)/14:0) + CoA  (cytoplasm)
   Genes: G_306112

374. 2-lysophosphatidylcholine O-acyl transferase (16:1(9Z)/18:0)
   Octadecanoyl-CoA + 1-16:1(9Z)-2-lysophosphatidylcholine -> Phosphatidylcholine(16:1(9Z)/18:0) + CoA  (cytoplasm)
   Genes: G_306112

375. 2-lysophosphatidylethanolamine O-acyl transferase (18:2(9Z,12Z)/18:1(9Z))
   1-18:2(9Z,12Z)-2-lysophosphatidylethanolamine + (9Z)-octadecenoyl-CoA -> Phosphatidylethanolamine(18:2(9Z,12Z)/18:1(9Z)) + CoA  (cytoplasm)
   Genes: G_306112

376. 2-lysophosphatidylcholine O-acyl transferase (18:1(9Z)/18:0)
   Octadecanoyl-CoA + 1-18:1(9Z)-2-lysophosphatidylcholine -> Phosphatidylcholine(18:1(9Z)/18:0) + CoA  (cytoplasm)
   Genes: G_306112

377. 2-lysophosphatidylethanolamine O-acyl transferase (16:1(9Z)/16:1(9Z))
   (9Z)-hexadecenoyl-CoA + 1-16:1(9Z)-2-lysophosphatidylethanolamine -> Phosphatidylethanolamine(16:1(9Z)/16:1(9Z)) + CoA  (cytoplasm)
   Genes: G_306112

378. 2-lysophosphatidylethanolamine O-acyl transferase (18:2(9Z,12Z)/18:3(6Z,9Z,12Z))
   1-18:2(9Z,12Z)-2-lysophosphatidylethanolamine + (6Z,9Z,12Z)-octadecatrienoyl-CoA -> Phosphatidylethanolamine(18:2(9Z,12Z)/18:3(6Z,9Z,12Z)) + CoA  (cytoplasm)
   Genes: G_306112

379. CDP-choline: diacylglycerol choline phosphotransferase (18:1(9Z)/18:1(9Z))
   1,2-Diacyl-sn-glycerol(18:1(9Z)/18:1(9Z)) + CDP-choline -> CMP + H+ + Phosphatidylcholine(18:1(9Z)/18:1(9Z))  (cytoplasm)
   Genes: G_302316 or G_303599

380. Lysophosphatidylcholine hydrolase (16:1(9Z))
   H2O + 1-16:1(9Z)-2-lysophosphatidylcholine -> (9Z)-hexadecenoate + H+ + sn-Glycero-3-phosphocholine  (cytoplasm)
   Genes: G_301571 or G_310597

381. Diacylglycerol kinase(18:1(9Z)/18:1(9Z))
   ATP + 1,2-Diacyl-sn-glycerol(18:1(9Z)/18:1(9Z)) -> 1-9-octadecenoyl-2-9-octadecenoyl-sn-glycerol-3-phosphate + ADP + H+  (cytoplasm)
   Genes: G_306525

382. 2-lysophosphatidylcholine O-acyl transferase (18:2(9Z,12Z)/20:5(5Z,8Z,11Z,14Z,17Z))
   1-18:2(9Z,12Z)-2-lysophosphatidylcholine + (5Z,8Z,11Z,14Z,17Z)-eicosapentaenoyl-CoA -> Phosphatidylcholine(18:2(9Z,12Z)/20:5(5Z,8Z,11Z,14Z,17Z)) + CoA  (cytoplasm)
   Genes: G_306112

383. 2-lysophosphatidylethanolamine O-acyl transferase (16:0/18:0)
   Octadecanoyl-CoA + 1-16:0-2-lysophosphatidylethanolamine -> Phosphatidylethanolamine(16:0/18:0) + CoA  (cytoplasm)
   Genes: G_306112

384. Choline kinase, EC 2.7.1.32
   ATP + Choline -> Choline phosphate + ADP + H+  (mitochondrion)
   Genes: G_308315

385. 1-Hexadecanoyl-sn-glycerol-3-phosphate O-acyltransferase (C16:1(9Z)) (CoA Substrate)
   1-Hexadecanoyl-sn-glycerol-3-phosphate + (9Z)-hexadecenoyl-CoA -> 1-hexadecanoyl-2-9-hexadecenoyl-sn-glycerol-3-phosphate + CoA  (cytoplasm)
   Genes: G_302778 or G_302917

386. Phosphatidate phosphatase (16:0/16:1(9Z))
   1-hexadecanoyl-2-9-hexadecenoyl-sn-glycerol-3-phosphate + H2O -> 1,2-Diacyl-sn-glycerol(16:0/16:1(9Z)) + Phosphate  (cytoplasm)
   Genes: (G_309510 or G_302974) or G_311170

387. CDP-choline: diacylglycerol choline phosphotransferase (16:0/16:1(9Z))
   1,2-Diacyl-sn-glycerol(16:0/16:1(9Z)) + CDP-choline -> CMP + Phosphatidylcholine(16:0/16:1(9Z)) + H+  (cytoplasm)
   Genes: G_302316 or G_303599

388. Diacylglycerol kinase(16:0/16:1(9Z))
   ATP + 1,2-Diacyl-sn-glycerol(16:0/16:1(9Z)) -> ADP + H+ + 1-hexadecanoyl-2-9-hexadecenoyl-sn-glycerol-3-phosphate  (cytoplasm)
   Genes: G_306525

389. CDP-diacylglycerol synthase(16:0/16:1(9Z))
   H+ + 1-hexadecanoyl-2-9-hexadecenoyl-sn-glycerol-3-phosphate + CTP -> Diphosphate + CDP-1,2-diacyl-sn-glycerol(16:0/16:1(9Z))  (cytoplasm)
   Genes: G_302094 or G_302363

390. CDP-diacylglycerol: myo-inositol 3-phosphatidyl transferase (16:0/16:1(9Z))
   myo-Inositol + CDP-1,2-diacyl-sn-glycerol(16:0/16:1(9Z)) -> CMP + H+ + phosphatidylinositol(16:0/16:1(9Z))  (cytoplasm)
   Genes: G_300838

391. CDP-ethanolamine: diacylglycerol ethanolamine phosphotransferase (16:0/16:1(9Z))
   1,2-Diacyl-sn-glycerol(16:0/16:1(9Z)) + CDP-ethanolamine -> Phosphatidylethanolamine(16:0/16:1(9Z)) + CMP + H+  (cytoplasm)
   Genes: G_302316 or G_303599

392. 2-lysophosphatidylcholine O-acyl transferase (16:0/18:3(6Z,9Z,12Z))
   (6Z,9Z,12Z)-octadecatrienoyl-CoA + 1-16:0-2-lysophosphatidylcholine -> Phosphatidylcholine(16:0/18:3(6Z,9Z,12Z)) + CoA  (cytoplasm)
   Genes: G_306112

393. 2-lysophosphatidylcholine O-acyl transferase (18:2(9Z,12Z)/18:3(6Z,9Z,12Z))
   1-18:2(9Z,12Z)-2-lysophosphatidylcholine + (6Z,9Z,12Z)-octadecatrienoyl-CoA -> Phosphatidylcholine(18:2(9Z,12Z)/18:3(6Z,9Z,12Z)) + CoA  (cytoplasm)
   Genes: G_306112

394. 1-Octadecanoyl-sn-glycerol-3-phosphate O-acyltransferase (C20:5(5Z,8Z,11Z,14Z,17Z)) (CoA Substrate)
   1-Octadecanoyl-sn-glycerol-3-phosphate + (5Z,8Z,11Z,14Z,17Z)-eicosapentaenoyl-CoA -> 1-octadecanoyl-2-5,8,11,14,17-eicosapentaenoyl-sn-glycerol-3-phosphate + CoA  (cytoplasm)
   Genes: G_302778 or G_302917

395. Phosphatidate phosphatase (18:0/20:5(5Z,8Z,11Z,14Z,17Z))
   1-octadecanoyl-2-5,8,11,14,17-eicosapentaenoyl-sn-glycerol-3-phosphate + H2O -> Phosphate + 1,2-Diacyl-sn-glycerol(18:0/20:5(5Z,8Z,11Z,14Z,17Z))  (cytoplasm)
   Genes: (G_309510 or G_302974) or G_311170

396. Diacylglycerol kinase(18:0/20:5(5Z,8Z,11Z,14Z,17Z))
   ATP + 1,2-Diacyl-sn-glycerol(18:0/20:5(5Z,8Z,11Z,14Z,17Z)) -> ADP + H+ + 1-octadecanoyl-2-5,8,11,14,17-eicosapentaenoyl-sn-glycerol-3-phosphate  (cytoplasm)
   Genes: G_306525

397. CDP-choline: diacylglycerol choline phosphotransferase (18:0/20:5(5Z,8Z,11Z,14Z,17Z))
   1,2-Diacyl-sn-glycerol(18:0/20:5(5Z,8Z,11Z,14Z,17Z)) + CDP-choline -> CMP + H+ + Phosphatidylcholine(18:0/20:5(5Z,8Z,11Z,14Z,17Z))  (cytoplasm)
   Genes: G_302316 or G_303599

398. CDP-ethanolamine: diacylglycerol ethanolamine phosphotransferase (18:0/20:5(5Z,8Z,11Z,14Z,17Z))
   1,2-Diacyl-sn-glycerol(18:0/20:5(5Z,8Z,11Z,14Z,17Z)) + CDP-ethanolamine -> CMP + H+ + Phosphatidylethanolamine(18:0/20:5(5Z,8Z,11Z,14Z,17Z))  (cytoplasm)
   Genes: G_302316 or G_303599

399. 2-lysophosphatidylcholine O-acyl transferase (18:1(9Z)/18:2(9Z,12Z))
   (9Z,12Z)-octadecadienoyl-CoA + 1-18:1(9Z)-2-lysophosphatidylcholine -> Phosphatidylcholine(18:1(9Z)/18:2(9Z,12Z)) + CoA  (cytoplasm)
   Genes: G_306112

400. 2-lysophosphatidylethanolamine O-acyl transferase (18:0/18:0)
   Octadecanoyl-CoA + 1-18:0-2-lysophosphatidylethanolamine -> Phosphatidylethanolamine(18:0/18:0) + CoA  (cytoplasm)
   Genes: G_306112

401. 1-Tetradecanoyl-sn-glycerol-3-phosphate O-acyltransferase (C18:0) (CoA Substrate)
   Octadecanoyl-CoA + 1-Tetradecanoyl-sn-glycerol-3-phosphate -> 1-tetradecanoyl-2-octadecanoyl-sn-glycerol-3-phosphate + CoA  (cytoplasm)
   Genes: G_302778 or G_302917

402. Phosphatidate phosphatase (14:0/18:0)
   1-tetradecanoyl-2-octadecanoyl-sn-glycerol-3-phosphate + H2O -> Phosphate + 1,2-Diacyl-sn-glycerol(14:0/18:0)  (cytoplasm)
   Genes: (G_309510 or G_302974) or G_311170

403. CDP-choline: diacylglycerol choline phosphotransferase (14:0/18:0)
   1,2-Diacyl-sn-glycerol(14:0/18:0) + CDP-choline -> CMP + H+ + Phosphatidylcholine(14:0/18:0)  (cytoplasm)
   Genes: G_302316 or G_303599

404. CDP-ethanolamine: diacylglycerol ethanolamine phosphotransferase (14:0/18:0)
   CDP-ethanolamine + 1,2-Diacyl-sn-glycerol(14:0/18:0) -> CMP + Phosphatidylethanolamine(14:0/18:0) + H+  (cytoplasm)
   Genes: G_302316 or G_303599

405. Diacylglycerol kinase(14:0/18:0)
   ATP + 1,2-Diacyl-sn-glycerol(14:0/18:0) -> ADP + 1-tetradecanoyl-2-octadecanoyl-sn-glycerol-3-phosphate + H+  (cytoplasm)
   Genes: G_306525

406. 2-lysophosphatidylethanolamine O-acyl transferase (20:5(5Z,8Z,11Z,14Z,17Z)/16:0)
   1-20:5(5Z,8Z,11Z,14Z,17Z)-2-lysophosphatidylethanolamine + Palmitoyl-CoA (C16:0) -> Phosphatidylethanolamine(20:5(5Z,8Z,11Z,14Z,17Z)/16:0) + CoA  (cytoplasm)
   Genes: G_306112

407. 2-lysophosphatidylethanolamine O-acyl transferase (14:0/20:5(5Z,8Z,11Z,14Z,17Z))
   1-14:0-2-lysophosphatidylethanolamine + (5Z,8Z,11Z,14Z,17Z)-eicosapentaenoyl-CoA -> Phosphatidylethanolamine(14:0/20:5(5Z,8Z,11Z,14Z,17Z)) + CoA  (cytoplasm)
   Genes: G_306112

408. 2-lysophosphatidylcholine O-acyl transferase (20:5(5Z,8Z,11Z,14Z,17Z)/20:5(5Z,8Z,11Z,14Z,17Z))
   1-20:5(5Z,8Z,11Z,14Z,17Z)-2-lysophosphatidylcholine + (5Z,8Z,11Z,14Z,17Z)-eicosapentaenoyl-CoA -> Phosphatidylcholine(20:5(5Z,8Z,11Z,14Z,17Z)/20:5(5Z,8Z,11Z,14Z,17Z)) + CoA  (cytoplasm)
   Genes: G_306112

409. 2-lysophosphatidylethanolamine O-acyl transferase (16:1(9Z)/14:0)
   1-16:1(9Z)-2-lysophosphatidylethanolamine + Tetradecanoyl-CoA (C14:0) -> Phosphatidylethanolamine(16:1(9Z)/14:0) + CoA  (cytoplasm)
   Genes: G_306112

410. 2-lysophosphatidylcholine O-acyl transferase (14:0/16:1(9Z))
   1-14:0-2-lysophosphatidylcholine + (9Z)-hexadecenoyl-CoA -> Phosphatidylcholine(14:0/16:1(9Z)) + CoA  (cytoplasm)
   Genes: G_306112

411. 2-lysophosphatidylcholine O-acyl transferase (18:2(9Z,12Z)/20:4(5Z,8Z,11Z,14Z))
   1-18:2(9Z,12Z)-2-lysophosphatidylcholine + (5Z,8Z,11Z,14Z)-eicosatetraenoyl-CoA -> CoA + Phosphatidylcholine(18:2(9Z,12Z)/20:4(5Z,8Z,11Z,14Z))  (cytoplasm)
   Genes: G_306112

412. CDP-choline: diacylglycerol choline phosphotransferase (18:2(9Z,12Z)/18:2(9Z,12Z))
   1,2-Diacyl-sn-glycerol(18:2(9Z,12Z)/18:2(9Z,12Z)) + CDP-choline -> CMP + H+ + Phosphatidylcholine(18:2(9Z,12Z)/18:2(9Z,12Z))  (cytoplasm)
   Genes: G_302316 or G_303599

413. 1-Octadecanoyl-sn-glycerol-3-phosphate O-acyltransferase (C22:6(4Z,7Z,10Z,13Z,16Z,19Z)) (CoA Substrate)
   1-Octadecanoyl-sn-glycerol-3-phosphate + (4Z,7Z,10Z,13Z,16Z,19Z)-docosahexaenoyl-CoA -> 1-octadecanoyl-2-4,7,10,13,16,19-docosahexaenoyl-sn-glycerol-3-phosphate + CoA  (cytoplasm)
   Genes: G_302778 or G_302917

414. Phosphatidate phosphatase (18:0/22:6(4Z,7Z,10Z,13Z,16Z,19Z))
   1-octadecanoyl-2-4,7,10,13,16,19-docosahexaenoyl-sn-glycerol-3-phosphate + H2O -> Phosphate + 1,2-Diacyl-sn-glycerol(18:0/22:6(4Z,7Z,10Z,13Z,16Z,19Z))  (cytoplasm)
   Genes: (G_309510 or G_302974) or G_311170

415. CDP-choline: diacylglycerol choline phosphotransferase (18:0/22:6(4Z,7Z,10Z,13Z,16Z,19Z))
   1,2-Diacyl-sn-glycerol(18:0/22:6(4Z,7Z,10Z,13Z,16Z,19Z)) + CDP-choline -> CMP + H+ + Phosphatidylcholine(18:0/22:6(4Z,7Z,10Z,13Z,16Z,19Z))  (cytoplasm)
   Genes: G_302316 or G_303599

416. CDP-ethanolamine: diacylglycerol ethanolamine phosphotransferase (18:0/22:6(4Z,7Z,10Z,13Z,16Z,19Z))
   1,2-Diacyl-sn-glycerol(18:0/22:6(4Z,7Z,10Z,13Z,16Z,19Z)) + CDP-ethanolamine -> CMP + H+ + Phosphatidylethanolamine(18:0/22:6(4Z,7Z,10Z,13Z,16Z,19Z))  (cytoplasm)
   Genes: G_302316 or G_303599

417. Diacylglycerol kinase(18:0/22:6(4Z,7Z,10Z,13Z,16Z,19Z))
   ATP + 1,2-Diacyl-sn-glycerol(18:0/22:6(4Z,7Z,10Z,13Z,16Z,19Z)) -> 1-octadecanoyl-2-4,7,10,13,16,19-docosahexaenoyl-sn-glycerol-3-phosphate + ADP + H+  (cytoplasm)
   Genes: G_306525

418. 2-lysophosphatidylcholine O-acyl transferase (22:6(4Z,7Z,10Z,13Z,16Z,19Z)/16:0)
   1-22:6(4Z,7Z,10Z,13Z,16Z,19Z)-2-lysophosphatidylcholine + Palmitoyl-CoA (C16:0) -> CoA + Phosphatidylcholine(22:6(4Z,7Z,10Z,13Z,16Z,19Z)/16:0)  (cytoplasm)
   Genes: G_306112

419. 2-lysophosphatidylethanolamine O-acyl transferase (18:1(9Z)/16:1(9Z))
   (9Z)-hexadecenoyl-CoA + 1-18:1(9Z)-2-lysophosphatidylethanolamine -> Phosphatidylethanolamine(18:1(9Z)/16:1(9Z)) + CoA  (cytoplasm)
   Genes: G_306112

420. 2-lysophosphatidylcholine O-acyl transferase (20:5(5Z,8Z,11Z,14Z,17Z)/16:0)
   1-20:5(5Z,8Z,11Z,14Z,17Z)-2-lysophosphatidylcholine + Palmitoyl-CoA (C16:0) -> Phosphatidylcholine(20:5(5Z,8Z,11Z,14Z,17Z)/16:0) + CoA  (cytoplasm)
   Genes: G_306112

421. 2-lysophosphatidylcholine O-acyl transferase (14:0/18:3(6Z,9Z,12Z))
   1-14:0-2-lysophosphatidylcholine + (6Z,9Z,12Z)-octadecatrienoyl-CoA -> Phosphatidylcholine(14:0/18:3(6Z,9Z,12Z)) + CoA  (cytoplasm)
   Genes: G_306112

422. Lysophosphatidylcholine hydrolase (18:0)
   H2O + 1-18:0-2-lysophosphatidylcholine -> H+ + sn-Glycero-3-phosphocholine + Octadecanoate (C18:0)  (cytoplasm)
   Genes: G_301571 or G_310597

423. glycerol-3-phosphate: acyl-coa acyltransferase C22:6(4Z,7Z,10Z,13Z,16Z,19Z)
   Glycerol 3-phosphate + (4Z,7Z,10Z,13Z,16Z,19Z)-docosahexaenoyl-CoA -> CoA + 1-4,7,10,13,16,19-Docosahexaenoyl-sn-glycerol-3-phosphate  (cytoplasm)
   Genes: G_300348

424. 1-4,7,10,13,16,19-Docosahexaenoyl-sn-glycerol-3-phosphate O-acyltransferase (C18:0) (CoA Substrate)
   Octadecanoyl-CoA + 1-4,7,10,13,16,19-Docosahexaenoyl-sn-glycerol-3-phosphate -> 1-4,7,10,13,16,19-docosahexaenoyl-2-octadecanoyl-sn-glycerol-3-phosphate + CoA  (cytoplasm)
   Genes: G_302778 or G_302917

425. Phosphatidate phosphatase (22:6(4Z,7Z,10Z,13Z,16Z,19Z)/18:0)
   1-4,7,10,13,16,19-docosahexaenoyl-2-octadecanoyl-sn-glycerol-3-phosphate + H2O -> 1,2-Diacyl-sn-glycerol(22:6(4Z,7Z,10Z,13Z,16Z,19Z)/18:0) + Phosphate  (cytoplasm)
   Genes: (G_309510 or G_302974) or G_311170

426. CDP-choline: diacylglycerol choline phosphotransferase (22:6(4Z,7Z,10Z,13Z,16Z,19Z)/18:0)
   1,2-Diacyl-sn-glycerol(22:6(4Z,7Z,10Z,13Z,16Z,19Z)/18:0) + CDP-choline -> Phosphatidylcholine(22:6(4Z,7Z,10Z,13Z,16Z,19Z)/18:0) + CMP + H+  (cytoplasm)
   Genes: G_302316 or G_303599

427. CDP-ethanolamine: diacylglycerol ethanolamine phosphotransferase (22:6(4Z,7Z,10Z,13Z,16Z,19Z)/18:0)
   1,2-Diacyl-sn-glycerol(22:6(4Z,7Z,10Z,13Z,16Z,19Z)/18:0) + CDP-ethanolamine -> CMP + H+ + Phosphatidylethanolamine(22:6(4Z,7Z,10Z,13Z,16Z,19Z)/18:0)  (cytoplasm)
   Genes: G_302316 or G_303599

428. Diacylglycerol kinase(22:6(4Z,7Z,10Z,13Z,16Z,19Z)/18:0)
   ATP + 1,2-Diacyl-sn-glycerol(22:6(4Z,7Z,10Z,13Z,16Z,19Z)/18:0) -> ADP + H+ + 1-4,7,10,13,16,19-docosahexaenoyl-2-octadecanoyl-sn-glycerol-3-phosphate  (cytoplasm)
   Genes: G_306525

429. 1-4,7,10,13,16,19-Docosahexaenoyl-sn-glycerol-3-phosphate O-acyltransferase (C18:1(9Z)) (CoA Substrate)
   (9Z)-octadecenoyl-CoA + 1-4,7,10,13,16,19-Docosahexaenoyl-sn-glycerol-3-phosphate -> 1-4,7,10,13,16,19-docosahexaenoyl-2-9-octadecenoyl-sn-glycerol-3-phosphate + CoA  (cytoplasm)
   Genes: G_302778 or G_302917

430. Phosphatidate phosphatase (22:6(4Z,7Z,10Z,13Z,16Z,19Z)/18:1(9Z))
   1-4,7,10,13,16,19-docosahexaenoyl-2-9-octadecenoyl-sn-glycerol-3-phosphate + H2O -> Phosphate + 1,2-Diacyl-sn-glycerol(22:6(4Z,7Z,10Z,13Z,16Z,19Z)/18:1(9Z))  (cytoplasm)
   Genes: (G_309510 or G_302974) or G_311170

431. CDP-choline: diacylglycerol choline phosphotransferase (22:6(4Z,7Z,10Z,13Z,16Z,19Z)/18:1(9Z))
   1,2-Diacyl-sn-glycerol(22:6(4Z,7Z,10Z,13Z,16Z,19Z)/18:1(9Z)) + CDP-choline -> CMP + H+ + Phosphatidylcholine(22:6(4Z,7Z,10Z,13Z,16Z,19Z)/18:1(9Z))  (cytoplasm)
   Genes: G_302316 or G_303599

432. CDP-ethanolamine: diacylglycerol ethanolamine phosphotransferase (22:6(4Z,7Z,10Z,13Z,16Z,19Z)/18:1(9Z))
   CDP-ethanolamine + 1,2-Diacyl-sn-glycerol(22:6(4Z,7Z,10Z,13Z,16Z,19Z)/18:1(9Z)) -> CMP + H+ + Phosphatidylethanolamine(22:6(4Z,7Z,10Z,13Z,16Z,19Z)/18:1(9Z))  (cytoplasm)
   Genes: G_302316 or G_303599

433. Diacylglycerol kinase(22:6(4Z,7Z,10Z,13Z,16Z,19Z)/18:1(9Z))
   ATP + 1,2-Diacyl-sn-glycerol(22:6(4Z,7Z,10Z,13Z,16Z,19Z)/18:1(9Z)) -> ADP + H+ + 1-4,7,10,13,16,19-docosahexaenoyl-2-9-octadecenoyl-sn-glycerol-3-phosphate  (cytoplasm)
   Genes: G_306525

434. 1-4,7,10,13,16,19-Docosahexaenoyl-sn-glycerol-3-phosphate O-acyltransferase (C20:5(5Z,8Z,11Z,14Z,17Z)) (CoA Substrate)
   (5Z,8Z,11Z,14Z,17Z)-eicosapentaenoyl-CoA + 1-4,7,10,13,16,19-Docosahexaenoyl-sn-glycerol-3-phosphate -> CoA + 1-4,7,10,13,16,19-docosahexaenoyl-2-5,8,11,14,17-eicosapentaenoyl-sn-glycerol-3-phosphate  (cytoplasm)
   Genes: G_302778 or G_302917

435. Phosphatidate phosphatase (22:6(4Z,7Z,10Z,13Z,16Z,19Z)/20:5(5Z,8Z,11Z,14Z,17Z))
   H2O + 1-4,7,10,13,16,19-docosahexaenoyl-2-5,8,11,14,17-eicosapentaenoyl-sn-glycerol-3-phosphate -> 1,2-Diacyl-sn-glycerol(22:6(4Z,7Z,10Z,13Z,16Z,19Z)/20:5(5Z,8Z,11Z,14Z,17Z)) + Phosphate  (cytoplasm)
   Genes: (G_309510 or G_302974) or G_311170

436. Diacylglycerol kinase(22:6(4Z,7Z,10Z,13Z,16Z,19Z)/20:5(5Z,8Z,11Z,14Z,17Z))
   ATP + 1,2-Diacyl-sn-glycerol(22:6(4Z,7Z,10Z,13Z,16Z,19Z)/20:5(5Z,8Z,11Z,14Z,17Z)) -> ADP + H+ + 1-4,7,10,13,16,19-docosahexaenoyl-2-5,8,11,14,17-eicosapentaenoyl-sn-glycerol-3-phosphate  (cytoplasm)
   Genes: G_306525

437. CDP-choline: diacylglycerol choline phosphotransferase (22:6(4Z,7Z,10Z,13Z,16Z,19Z)/20:5(5Z,8Z,11Z,14Z,17Z))
   1,2-Diacyl-sn-glycerol(22:6(4Z,7Z,10Z,13Z,16Z,19Z)/20:5(5Z,8Z,11Z,14Z,17Z)) + CDP-choline -> CMP + H+ + Phosphatidylcholine(22:6(4Z,7Z,10Z,13Z,16Z,19Z)/20:5(5Z,8Z,11Z,14Z,17Z))  (cytoplasm)
   Genes: G_302316 or G_303599

438. CDP-ethanolamine: diacylglycerol ethanolamine phosphotransferase (22:6(4Z,7Z,10Z,13Z,16Z,19Z)/20:5(5Z,8Z,11Z,14Z,17Z))
   1,2-Diacyl-sn-glycerol(22:6(4Z,7Z,10Z,13Z,16Z,19Z)/20:5(5Z,8Z,11Z,14Z,17Z)) + CDP-ethanolamine -> CMP + H+ + Phosphatidylethanolamine(22:6(4Z,7Z,10Z,13Z,16Z,19Z)/20:5(5Z,8Z,11Z,14Z,17Z))  (cytoplasm)
   Genes: G_302316 or G_303599

439. 1-4,7,10,13,16,19-Docosahexaenoyl-sn-glycerol-3-phosphate O-acyltransferase (C16:0) (CoA Substrate)
   Palmitoyl-CoA (C16:0) + 1-4,7,10,13,16,19-Docosahexaenoyl-sn-glycerol-3-phosphate -> 1-4,7,10,13,16,19-docosahexaenoyl-2-hexadecanoyl-sn-glycerol-3-phosphate + CoA  (cytoplasm)
   Genes: G_302778 or G_302917

440. Phosphatidate phosphatase (22:6(4Z,7Z,10Z,13Z,16Z,19Z)/16:0)
   1-4,7,10,13,16,19-docosahexaenoyl-2-hexadecanoyl-sn-glycerol-3-phosphate + H2O -> Phosphate + 1,2-Diacyl-sn-glycerol(22:6(4Z,7Z,10Z,13Z,16Z,19Z)/16:0)  (cytoplasm)
   Genes: (G_309510 or G_302974) or G_311170

441. Diacylglycerol kinase(22:6(4Z,7Z,10Z,13Z,16Z,19Z)/16:0)
   ATP + 1,2-Diacyl-sn-glycerol(22:6(4Z,7Z,10Z,13Z,16Z,19Z)/16:0) -> ADP + H+ + 1-4,7,10,13,16,19-docosahexaenoyl-2-hexadecanoyl-sn-glycerol-3-phosphate  (cytoplasm)
   Genes: G_306525

442. CDP-choline: diacylglycerol choline phosphotransferase (22:6(4Z,7Z,10Z,13Z,16Z,19Z)/16:0)
   1,2-Diacyl-sn-glycerol(22:6(4Z,7Z,10Z,13Z,16Z,19Z)/16:0) + CDP-choline -> CMP + H+ + Phosphatidylcholine(22:6(4Z,7Z,10Z,13Z,16Z,19Z)/16:0)  (cytoplasm)
   Genes: G_302316 or G_303599

443. CDP-ethanolamine: diacylglycerol ethanolamine phosphotransferase (22:6(4Z,7Z,10Z,13Z,16Z,19Z)/16:0)
   CDP-ethanolamine + 1,2-Diacyl-sn-glycerol(22:6(4Z,7Z,10Z,13Z,16Z,19Z)/16:0) -> CMP + H+ + Phosphatidylethanolamine(22:6(4Z,7Z,10Z,13Z,16Z,19Z)/16:0)  (cytoplasm)
   Genes: G_302316 or G_303599

444. 1-4,7,10,13,16,19-Docosahexaenoyl-sn-glycerol-3-phosphate O-acyltransferase (C22:6(4Z,7Z,10Z,13Z,16Z,19Z)) (CoA Substrate)
   1-4,7,10,13,16,19-Docosahexaenoyl-sn-glycerol-3-phosphate + (4Z,7Z,10Z,13Z,16Z,19Z)-docosahexaenoyl-CoA -> 1-4,7,10,13,16,19-docosahexaenoyl-2-4,7,10,13,16,19-docosahexaenoyl-sn-glycerol-3-phosphate + CoA  (cytoplasm)
   Genes: G_302778 or G_302917

445. Phosphatidate phosphatase (22:6(4Z,7Z,10Z,13Z,16Z,19Z)/22:6(4Z,7Z,10Z,13Z,16Z,19Z))
   1-4,7,10,13,16,19-docosahexaenoyl-2-4,7,10,13,16,19-docosahexaenoyl-sn-glycerol-3-phosphate + H2O -> 1,2-Diacyl-sn-glycerol(22:6(4Z,7Z,10Z,13Z,16Z,19Z)/22:6(4Z,7Z,10Z,13Z,16Z,19Z)) + Phosphate  (cytoplasm)
   Genes: (G_309510 or G_302974) or G_311170

446. Diacylglycerol kinase(22:6(4Z,7Z,10Z,13Z,16Z,19Z)/22:6(4Z,7Z,10Z,13Z,16Z,19Z))
   ATP + 1,2-Diacyl-sn-glycerol(22:6(4Z,7Z,10Z,13Z,16Z,19Z)/22:6(4Z,7Z,10Z,13Z,16Z,19Z)) -> ADP + H+ + 1-4,7,10,13,16,19-docosahexaenoyl-2-4,7,10,13,16,19-docosahexaenoyl-sn-glycerol-3-phosphate  (cytoplasm)
   Genes: G_306525

447. CDP-choline: diacylglycerol choline phosphotransferase (22:6(4Z,7Z,10Z,13Z,16Z,19Z)/22:6(4Z,7Z,10Z,13Z,16Z,19Z))
   1,2-Diacyl-sn-glycerol(22:6(4Z,7Z,10Z,13Z,16Z,19Z)/22:6(4Z,7Z,10Z,13Z,16Z,19Z)) + CDP-choline -> CMP + H+ + Phosphatidylcholine(22:6(4Z,7Z,10Z,13Z,16Z,19Z)/22:6(4Z,7Z,10Z,13Z,16Z,19Z))  (cytoplasm)
   Genes: G_302316 or G_303599

448. CDP-ethanolamine: diacylglycerol ethanolamine phosphotransferase (22:6(4Z,7Z,10Z,13Z,16Z,19Z)/22:6(4Z,7Z,10Z,13Z,16Z,19Z))
   1,2-Diacyl-sn-glycerol(22:6(4Z,7Z,10Z,13Z,16Z,19Z)/22:6(4Z,7Z,10Z,13Z,16Z,19Z)) + CDP-ethanolamine -> CMP + H+ + Phosphatidylethanolamine(22:6(4Z,7Z,10Z,13Z,16Z,19Z)/22:6(4Z,7Z,10Z,13Z,16Z,19Z))  (cytoplasm)
   Genes: G_302316 or G_303599

449. 1-4,7,10,13,16,19-Docosahexaenoyl-sn-glycerol-3-phosphate O-acyltransferase (C14:0) (CoA Substrate)
   Tetradecanoyl-CoA (C14:0) + 1-4,7,10,13,16,19-Docosahexaenoyl-sn-glycerol-3-phosphate -> CoA + 1-4,7,10,13,16,19-docosahexaenoyl-2-tetradecanoyl-sn-glycerol-3-phosphate  (cytoplasm)
   Genes: G_302778 or G_302917

450. Phosphatidate phosphatase (22:6(4Z,7Z,10Z,13Z,16Z,19Z)/14:0)
   H2O + 1-4,7,10,13,16,19-docosahexaenoyl-2-tetradecanoyl-sn-glycerol-3-phosphate -> 1,2-Diacyl-sn-glycerol(22:6(4Z,7Z,10Z,13Z,16Z,19Z)/14:0) + Phosphate  (cytoplasm)
   Genes: (G_309510 or G_302974) or G_311170

451. CDP-choline: diacylglycerol choline phosphotransferase (22:6(4Z,7Z,10Z,13Z,16Z,19Z)/14:0)
   1,2-Diacyl-sn-glycerol(22:6(4Z,7Z,10Z,13Z,16Z,19Z)/14:0) + CDP-choline -> CMP + H+ + Phosphatidylcholine(22:6(4Z,7Z,10Z,13Z,16Z,19Z)/14:0)  (cytoplasm)
   Genes: G_302316 or G_303599

452. Diacylglycerol kinase(22:6(4Z,7Z,10Z,13Z,16Z,19Z)/14:0)
   ATP + 1,2-Diacyl-sn-glycerol(22:6(4Z,7Z,10Z,13Z,16Z,19Z)/14:0) -> ADP + H+ + 1-4,7,10,13,16,19-docosahexaenoyl-2-tetradecanoyl-sn-glycerol-3-phosphate  (cytoplasm)
   Genes: G_306525

453. CDP-ethanolamine: diacylglycerol ethanolamine phosphotransferase (22:6(4Z,7Z,10Z,13Z,16Z,19Z)/14:0)
   1,2-Diacyl-sn-glycerol(22:6(4Z,7Z,10Z,13Z,16Z,19Z)/14:0) + CDP-ethanolamine -> CMP + H+ + Phosphatidylethanolamine(22:6(4Z,7Z,10Z,13Z,16Z,19Z)/14:0)  (cytoplasm)
   Genes: G_302316 or G_303599

454. 1-4,7,10,13,16,19-Docosahexaenoyl-sn-glycerol-3-phosphate O-acyltransferase (C16:1(9Z)) (CoA Substrate)
   (9Z)-hexadecenoyl-CoA + 1-4,7,10,13,16,19-Docosahexaenoyl-sn-glycerol-3-phosphate -> 1-4,7,10,13,16,19-docosahexaenoyl-2-9-hexadecenoyl-sn-glycerol-3-phosphate + CoA  (cytoplasm)
   Genes: G_302778 or G_302917

455. Phosphatidate phosphatase (22:6(4Z,7Z,10Z,13Z,16Z,19Z)/16:1(9Z))
   1-4,7,10,13,16,19-docosahexaenoyl-2-9-hexadecenoyl-sn-glycerol-3-phosphate + H2O -> Phosphate + 1,2-Diacyl-sn-glycerol(22:6(4Z,7Z,10Z,13Z,16Z,19Z)/16:1(9Z))  (cytoplasm)
   Genes: (G_309510 or G_302974) or G_311170

456. CDP-choline: diacylglycerol choline phosphotransferase (22:6(4Z,7Z,10Z,13Z,16Z,19Z)/16:1(9Z))
   1,2-Diacyl-sn-glycerol(22:6(4Z,7Z,10Z,13Z,16Z,19Z)/16:1(9Z)) + CDP-choline -> CMP + H+ + Phosphatidylcholine(22:6(4Z,7Z,10Z,13Z,16Z,19Z)/16:1(9Z))  (cytoplasm)
   Genes: G_302316 or G_303599

457. CDP-ethanolamine: diacylglycerol ethanolamine phosphotransferase (22:6(4Z,7Z,10Z,13Z,16Z,19Z)/16:1(9Z))
   CDP-ethanolamine + 1,2-Diacyl-sn-glycerol(22:6(4Z,7Z,10Z,13Z,16Z,19Z)/16:1(9Z)) -> CMP + H+ + Phosphatidylethanolamine(22:6(4Z,7Z,10Z,13Z,16Z,19Z)/16:1(9Z))  (cytoplasm)
   Genes: G_302316 or G_303599

458. Diacylglycerol kinase(22:6(4Z,7Z,10Z,13Z,16Z,19Z)/16:1(9Z))
   ATP + 1,2-Diacyl-sn-glycerol(22:6(4Z,7Z,10Z,13Z,16Z,19Z)/16:1(9Z)) -> 1-4,7,10,13,16,19-docosahexaenoyl-2-9-hexadecenoyl-sn-glycerol-3-phosphate + ADP + H+  (cytoplasm)
   Genes: G_306525

459. 2-lysophosphatidylethanolamine O-acyl transferase (16:0/18:3(6Z,9Z,12Z))
   (6Z,9Z,12Z)-octadecatrienoyl-CoA + 1-16:0-2-lysophosphatidylethanolamine -> Phosphatidylethanolamine(16:0/18:3(6Z,9Z,12Z)) + CoA  (cytoplasm)
   Genes: G_306112

460. 2-lysophosphatidylethanolamine O-acyl transferase (20:5(5Z,8Z,11Z,14Z,17Z)/22:6(4Z,7Z,10Z,13Z,16Z,19Z))
   1-20:5(5Z,8Z,11Z,14Z,17Z)-2-lysophosphatidylethanolamine + (4Z,7Z,10Z,13Z,16Z,19Z)-docosahexaenoyl-CoA -> Phosphatidylethanolamine(20:5(5Z,8Z,11Z,14Z,17Z)/22:6(4Z,7Z,10Z,13Z,16Z,19Z)) + CoA  (cytoplasm)
   Genes: G_306112

461. 2-lysophosphatidylethanolamine O-acyl transferase (18:1(9Z)/18:0)
   Octadecanoyl-CoA + 1-18:1(9Z)-2-lysophosphatidylethanolamine -> CoA + Phosphatidylethanolamine(18:1(9Z)/18:0)  (cytoplasm)
   Genes: G_306112

462. CDP-choline: diacylglycerol choline phosphotransferase (14:0/14:0)
   1,2-Diacyl-sn-glycerol(14:0/14:0) + CDP-choline -> CMP + H+ + Phosphatidylcholine(14:0/14:0)  (cytoplasm)
   Genes: G_302316 or G_303599

463. 2-lysophosphatidylethanolamine O-acyl transferase (22:6(4Z,7Z,10Z,13Z,16Z,19Z)/16:1(9Z))
   1-22:6(4Z,7Z,10Z,13Z,16Z,19Z)-2-lysophosphatidylethanolamine + (9Z)-hexadecenoyl-CoA -> CoA + Phosphatidylethanolamine(22:6(4Z,7Z,10Z,13Z,16Z,19Z)/16:1(9Z))  (cytoplasm)
   Genes: G_306112

464. 2-lysophosphatidylethanolamine O-acyl transferase (16:1(9Z)/22:6(4Z,7Z,10Z,13Z,16Z,19Z))
   1-16:1(9Z)-2-lysophosphatidylethanolamine + (4Z,7Z,10Z,13Z,16Z,19Z)-docosahexaenoyl-CoA -> Phosphatidylethanolamine(16:1(9Z)/22:6(4Z,7Z,10Z,13Z,16Z,19Z)) + CoA  (cytoplasm)
   Genes: G_306112

465. Lysophosphatidylcholine hydrolase (20:5(5Z,8Z,11Z,14Z,17Z))
   1-20:5(5Z,8Z,11Z,14Z,17Z)-2-lysophosphatidylcholine + H2O -> H+ + (5Z,8Z,11Z,14Z,17Z)-eicosapentaenoic acid + sn-Glycero-3-phosphocholine  (cytoplasm)
   Genes: G_301571 or G_310597

466. 2-lysophosphatidylethanolamine O-acyl transferase (18:2(9Z,12Z)/16:1(9Z))
   1-18:2(9Z,12Z)-2-lysophosphatidylethanolamine + (9Z)-hexadecenoyl-CoA -> Phosphatidylethanolamine(18:2(9Z,12Z)/16:1(9Z)) + CoA  (cytoplasm)
   Genes: G_306112

467. 2-lysophosphatidylethanolamine O-acyl transferase (16:1(9Z)/20:4(5Z,8Z,11Z,14Z))
   1-16:1(9Z)-2-lysophosphatidylethanolamine + (5Z,8Z,11Z,14Z)-eicosatetraenoyl-CoA -> Phosphatidylethanolamine(16:1(9Z)/20:4(5Z,8Z,11Z,14Z)) + CoA  (cytoplasm)
   Genes: G_306112

468. 2-lysophosphatidylcholine O-acyl transferase (20:5(5Z,8Z,11Z,14Z,17Z)/14:0)
   1-20:5(5Z,8Z,11Z,14Z,17Z)-2-lysophosphatidylcholine + Tetradecanoyl-CoA (C14:0) -> Phosphatidylcholine(20:5(5Z,8Z,11Z,14Z,17Z)/14:0) + CoA  (cytoplasm)
   Genes: G_306112

469. 2-lysophosphatidylcholine O-acyl transferase (14:0/18:1(9Z))
   1-14:0-2-lysophosphatidylcholine + (9Z)-octadecenoyl-CoA -> Phosphatidylcholine(14:0/18:1(9Z)) + CoA  (cytoplasm)
   Genes: G_306112

470. 2-lysophosphatidylethanolamine O-acyl transferase (18:2(9Z,12Z)/18:3(9Z,12Z,15Z))
   (9Z,12Z,15Z)-octadecatrienoyl-CoA + 1-18:2(9Z,12Z)-2-lysophosphatidylethanolamine -> Phosphatidylethanolamine(18:2(9Z,12Z)/18:3(9Z,12Z,15Z)) + CoA  (cytoplasm)
   Genes: G_306112

471. 2-lysophosphatidylcholine O-acyl transferase (22:6(4Z,7Z,10Z,13Z,16Z,19Z)/20:4(5Z,8Z,11Z,14Z))
   1-22:6(4Z,7Z,10Z,13Z,16Z,19Z)-2-lysophosphatidylcholine + (5Z,8Z,11Z,14Z)-eicosatetraenoyl-CoA -> Phosphatidylcholine(22:6(4Z,7Z,10Z,13Z,16Z,19Z)/20:4(5Z,8Z,11Z,14Z)) + CoA  (cytoplasm)
   Genes: G_306112

472. 2-lysophosphatidylethanolamine O-acyl transferase (16:0/16:1(9Z))
   (9Z)-hexadecenoyl-CoA + 1-16:0-2-lysophosphatidylethanolamine -> Phosphatidylethanolamine(16:0/16:1(9Z)) + CoA  (cytoplasm)
   Genes: G_306112

473. 2-lysophosphatidylethanolamine O-acyl transferase (22:6(4Z,7Z,10Z,13Z,16Z,19Z)/16:0)
   1-22:6(4Z,7Z,10Z,13Z,16Z,19Z)-2-lysophosphatidylethanolamine + Palmitoyl-CoA (C16:0) -> CoA + Phosphatidylethanolamine(22:6(4Z,7Z,10Z,13Z,16Z,19Z)/16:0)  (cytoplasm)
   Genes: G_306112

474. CDP-ethanolamine: diacylglycerol ethanolamine phosphotransferase (22:6(4Z,7Z,10Z,13Z,16Z,19Z)/20:4(5Z,8Z,11Z,14Z))
   1,2-Diacyl-sn-glycerol(22:6(4Z,7Z,10Z,13Z,16Z,19Z)/20:4(5Z,8Z,11Z,14Z)) + CDP-ethanolamine -> CMP + H+ + Phosphatidylethanolamine(22:6(4Z,7Z,10Z,13Z,16Z,19Z)/20:4(5Z,8Z,11Z,14Z))  (cytoplasm)
   Genes: G_302316 or G_303599

475. Diacylglycerol kinase(18:1(9Z)/20:4(5Z,8Z,11Z,14Z))
   ATP + 1,2-Diacyl-sn-glycerol(18:1(9Z)/20:4(5Z,8Z,11Z,14Z)) -> ADP + H+ + 1-9-octadecenoyl-2-5,8,11,14-eicosatetraenoyl-sn-glycerol-3-phosphate  (cytoplasm)
   Genes: G_306525

476. Phosphatidate phosphatase(18:1(9Z)/20:4(5Z,8Z,11Z,14Z))
   H2O + 1-9-octadecenoyl-2-5,8,11,14-eicosatetraenoyl-sn-glycerol-3-phosphate -> 1,2-Diacyl-sn-glycerol(18:1(9Z)/20:4(5Z,8Z,11Z,14Z)) + Phosphate  (cytoplasm)
   Genes: (G_309510 or G_302974) or G_311170

477. CDP-ethanolamine: diacylglycerol ethanolamine phosphotransferase (18:1(9Z)/20:4(5Z,8Z,11Z,14Z))
   1,2-Diacyl-sn-glycerol(18:1(9Z)/20:4(5Z,8Z,11Z,14Z)) + CDP-ethanolamine -> CMP + H+ + Phosphatidylethanolamine(18:1(9Z)/20:4(5Z,8Z,11Z,14Z))  (cytoplasm)
   Genes: G_302316 or G_303599

478. Diacylglycerol kinase(20:5(5Z,8Z,11Z,14Z,17Z)/18:3(6Z,9Z,12Z))
   ATP + 1,2-Diacyl-sn-glycerol(20:5(5Z,8Z,11Z,14Z,17Z)/18:3(6Z,9Z,12Z)) -> ADP + H+ + 1-5,8,11,14,17-eicosapentaenoyl-2-6,9,12-octadecatrienoyl-sn-glycerol-3-phosphate  (cytoplasm)
   Genes: G_306525

479. Phosphatidate phosphatase(20:5(5Z,8Z,11Z,14Z,17Z)/18:3(6Z,9Z,12Z))
   H2O + 1-5,8,11,14,17-eicosapentaenoyl-2-6,9,12-octadecatrienoyl-sn-glycerol-3-phosphate -> Phosphate + 1,2-Diacyl-sn-glycerol(20:5(5Z,8Z,11Z,14Z,17Z)/18:3(6Z,9Z,12Z))  (cytoplasm)
   Genes: (G_309510 or G_302974) or G_311170

480. CDP-ethanolamine: diacylglycerol ethanolamine phosphotransferase (20:5(5Z,8Z,11Z,14Z,17Z)/18:3(6Z,9Z,12Z))
   CDP-ethanolamine + 1,2-Diacyl-sn-glycerol(20:5(5Z,8Z,11Z,14Z,17Z)/18:3(6Z,9Z,12Z)) -> CMP + H+ + Phosphatidylethanolamine(20:5(5Z,8Z,11Z,14Z,17Z)/18:3(6Z,9Z,12Z))  (cytoplasm)
   Genes: G_302316 or G_303599

481. Phosphatidate phosphatase(16:1(9Z)/18:2(9Z,12Z))
   1-9-hexadecenoyl-2-9,12-octadecadienoyl-sn-glycerol-3-phosphate + H2O -> Phosphate + 1,2-Diacyl-sn-glycerol(16:1(9Z)/18:2(9Z,12Z))  (cytoplasm)
   Genes: (G_309510 or G_302974) or G_311170

482. CDP-ethanolamine: diacylglycerol ethanolamine phosphotransferase (16:1(9Z)/18:2(9Z,12Z))
   1,2-Diacyl-sn-glycerol(16:1(9Z)/18:2(9Z,12Z)) + CDP-ethanolamine -> CMP + H+ + Phosphatidylethanolamine(16:1(9Z)/18:2(9Z,12Z))  (cytoplasm)
   Genes: G_302316 or G_303599

483. Diacylglycerol kinase(16:1(9Z)/18:2(9Z,12Z))
   ATP + 1,2-Diacyl-sn-glycerol(16:1(9Z)/18:2(9Z,12Z)) -> ADP + H+ + 1-9-hexadecenoyl-2-9,12-octadecadienoyl-sn-glycerol-3-phosphate  (cytoplasm)
   Genes: G_306525

484. CDP-diacylglycerol synthase(16:1(9Z)/18:2(9Z,12Z))
   H+ + 1-9-hexadecenoyl-2-9,12-octadecadienoyl-sn-glycerol-3-phosphate + CTP -> Diphosphate + CDP-1,2-diacyl-sn-glycerol(16:1(9Z)/18:2(9Z,12Z))  (cytoplasm)
   Genes: G_302094 or G_302363

485. CDP-diacylglycerol: myo-inositol 3-phosphatidyl transferase (16:1(9Z)/18:2(9Z,12Z))
   CDP-1,2-diacyl-sn-glycerol(16:1(9Z)/18:2(9Z,12Z)) + myo-Inositol -> CMP + phosphatidylinositol(16:1(9Z)/18:2(9Z,12Z)) + H+  (cytoplasm)
   Genes: G_300838

486. CDP-ethanolamine: diacylglycerol ethanolamine phosphotransferase (18:2(9Z,12Z)/18:3(9Z,12Z,15Z))
   1,2-Diacyl-sn-glycerol(18:2(9Z,12Z)/18:3(9Z,12Z,15Z)) + CDP-ethanolamine -> CMP + H+ + Phosphatidylethanolamine(18:2(9Z,12Z)/18:3(9Z,12Z,15Z))  (cytoplasm)
   Genes: G_302316 or G_303599

Subsystem: Phosphoglycerolipid metabolism